One subsystem of Path2Models BMID000000142551, a genome-scale metabolic model of Escherichia coli O104:H4 (strain 2009EL-2050): 1 reaction and 1 gene.
The model assigns no subsystems; reactions are grouped by the KEGG pathway of their KEGG reaction, so a group may be only a fragment of its pathway. Arrows are two-way because the pipeline did not curate directions.

reaction | equation | compartment | EC | gene rule | PMID
dTDPglucose 4,6-hydro-lyase | H2O + dTDP-4-dehydro-6-deoxy-alpha-D-glucose <-> dTDP-alpha-D-glucose | intracellular | 4.2.1.46 | O3M_24845 | -

Subsystem: Biosynthesis of vancomycin group antibiotics